# Cardiolipin Biosynthesis CL(i-14:0/i-16:0/i-17:0/a-21:0) (SMP0063157, PW064116)

Organism: Homo sapiens
Category: Disease

## Summary
Cardiolipin (CL) is an important component of the inner mitochondrial membrane where it constitutes about 20% of the total lipid composition. It is essential for the optimal function of numerous enzymes that are involved in mitochondrial energy metabolism. (Wikipedia) Cardiolipin biosynthesis occurs mainly in the mitochondria, but there also exists an alternative synthesis route for CDP-diacylglycerol that takes place in the endoplasmic reticulum. This second route may supplement this pathway. All membrane-localized enzymes are coloured dark green in the image. First, dihydroxyacetone phosphate (or glycerone phosphate) from glycolysis is used by the cytosolic enzyme glycerol-3-phosphate dehydrogenase [NAD(+)] to synthesize sn-glycerol 3-phosphate. Second, the mitochondrial outer membrane enzyme glycerol-3-phosphate acyltransferase esterifies an acyl-group to the sn-1 position of sn-glycerol 3-phosphate to form 1-acyl-sn-glycerol 3-phosphate (lysophosphatidic acid or LPA). Third, the enzyme 1-acyl-sn-glycerol-3-phosphate acyltransferase converts LPA into phosphatidic acid (PA or 1,2-diacyl-sn-glycerol 3-phosphate) by esterifying an acyl-group to the sn-2 position of the glycerol backbone. PA is then transferred to the inner mitochondrial membrane to continue cardiolipin synthesis. Fourth, magnesium-dependent phosphatidate cytidylyltransferase catalyzes the conversion of PA into CDP-diacylglycerol. Fifth, CDP-diacylglycerol--glycerol-3-phosphate 3-phosphatidyltransferase synthesizes phosphatidylglycerophosphate (PGP). Sixth, phosphatidylglycerophosphatase and protein-tyrosine phosphatase dephosphorylates PGP to form phosphatidylglycerol (PG). Last, cardiolipin synthase catalyzes the synthesis of cardiolipin by transferring a phosphatidyl group from a second CDP-diacylglycerol to PG. It requires a divalent metal cation cofactor. Newly synthesized cardiolipins undergo remodeling, a process carried out by the enzyme tafazzin. A mutated tafazzin gene disrupts this post-synthetic remodeling and causes Barth syndrome (BTHS), an X-linked human disease (PMID: 16973164). BTHS patients seem to lack acyl specificity and consequently, many potential cardiolipin species can exist (PMID: 16226238).

## Reactions and transport
1. NADH + Dihydroxyacetone phosphate + Hydrogen Ion => NAD + Glycerol 3-phosphate; catalysed by Glycerol-3-phosphate dehydrogenase [NAD(+)], cytoplasmic (GPD1)
2. Isotetradecanoyl-CoA + Glycerol 3-phosphate => Coenzyme A + LPA(i-14:0/0:0); catalysed by Glycerol-3-phosphate acyltransferase 1, mitochondrial (GPAM)
3. LPA(i-14:0/0:0) + Isohexadecanoyl-CoA => Coenzyme A + PA(i-14:0/i-16:0); catalysed by 1-acyl-sn-glycerol-3-phosphate acyltransferase epsilon (AGPAT5)
4. Cytidine triphosphate + PA(i-14:0/i-16:0) => CDP-DG(i-14:0/i-16:0) + Pyrophosphate; catalysed by Phosphatidate cytidylyltransferase 2 (CDS2); EC 2.7.7.41
5. CDP-DG(i-14:0/i-16:0) + Glycerol 3-phosphate => Cytidine monophosphate + PGP(i-14:0/i-16:0); catalysed by CDP-diacylglycerol--glycerol-3-phosphate 3-phosphatidyltransferase, mitochondrial (PGS1); EC 2.7.8.5
6. Water + PGP(i-14:0/i-16:0) => PG(i-14:0/i-16:0) + Phosphate; catalysed by Phosphatidylglycerophosphatase and protein-tyrosine phosphatase 1 (PTPMT1)
7. PG(i-14:0/i-16:0) + CDP-DG(i-17:0/a-21:0) => Cytidine monophosphate + CL(i-14:0/i-16:0/i-17:0/a-21:0); catalysed by Cardiolipin synthase (CRLS1)

## Linked pathways
Glycolysis via Dihydroxyacetone phosphate

## Proteins
Phosphatidate cytidylyltransferase 2 (CDS2, O95674); Cardiolipin synthase (CRLS1, Q9UJA2); CDP-diacylglycerol--glycerol-3-phosphate 3-phosphatidyltransferase, mitochondrial (PGS1, Q32NB8); Glycerol-3-phosphate acyltransferase 1, mitochondrial (GPAM, Q9HCL2); Glycerol-3-phosphate dehydrogenase [NAD(+)], cytoplasmic (GPD1, P21695); Phosphatidylglycerophosphatase and protein-tyrosine phosphatase 1 (PTPMT1, Q8WUK0); 1-acyl-sn-glycerol-3-phosphate acyltransferase epsilon (AGPAT5, Q9NUQ2)

## Metabolites
CDP-DG(i-14:0/i-16:0); CDP-DG(i-17:0/a-21:0); CL(i-14:0/i-16:0/i-17:0/a-21:0); Coenzyme A; Cytidine monophosphate; Cytidine triphosphate; Dihydroxyacetone phosphate; Glycerol 3-phosphate; Hydrogen Ion; Isohexadecanoyl-CoA; Isotetradecanoyl-CoA; LPA(i-14:0/0:0); NAD; NADH; PA(i-14:0/i-16:0); PG(i-14:0/i-16:0); PGP(i-14:0/i-16:0); Phosphate; Pyrophosphate; Water

## References
PMID 16678169, PMID 21173190, PMID 22409430, PMID 18238778, PMID 16460752, PMID 24549054, PMID 7772607, PMID 14702039, PMID 17974005